Cardiolipin Biosynthesis CL(10:0/11:0/i-16:0/19:0) (SMP0176338, PW178030)

Organism: Homo sapiens
Category: Metabolite Pathway / Metabolic

Description:
Cardiolipin (CL) is an important component of the inner mitochondrial membrane where it constitutes about 20% of the total lipid composition. It is essential for the optimal function of numerous enzymes that are involved in mitochondrial energy metabolism (Wikipedia). Cardiolipin biosynthesis occurs mainly in the mitochondria, but there also exists an alternative synthesis route for CDP-diacylglycerol that takes place in the endoplasmic reticulum. This second route may supplement this pathway. All membrane-localized enzymes are coloured dark green in the image. First, dihydroxyacetone phosphate (or glycerone phosphate) from glycolysis is used by the cytosolic enzyme glycerol-3-phosphate dehydrogenase [NAD(+)] to synthesize sn-glycerol 3-phosphate. Second, the mitochondrial outer membrane enzyme glycerol-3-phosphate acyltransferase esterifies an acyl-group to the sn-1 position of sn-glycerol 3-phosphate to form 1-acyl-sn-glycerol 3-phosphate (lysophosphatidic acid or LPA). Third, the enzyme 1-acyl-sn-glycerol-3-phosphate acyltransferase converts LPA into phosphatidic acid (PA or 1,2-diacyl-sn-glycerol 3-phosphate) by esterifying an acyl-group to the sn-2 position of the glycerol backbone. PA is then transferred to the inner mitochondrial membrane to continue cardiolipin synthesis. Fourth, magnesium-dependent phosphatidate cytidylyltransferase catalyzes the conversion of PA into CDP-diacylglycerol. Fifth, CDP-diacylglycerol--glycerol-3-phosphate 3-phosphatidyltransferase synthesizes phosphatidylglycerophosphate (PGP). Sixth, phosphatidylglycerophosphatase and protein-tyrosine phosphatase dephosphorylates PGP to form phosphatidylglycerol (PG). Last, cardiolipin synthase catalyzes the synthesis of cardiolipin by transferring a phosphatidyl group from a second CDP-diacylglycerol to PG. It requires a divalent metal cation cofactor.

References:
PMID 16678169, PMID 21173190, PMID 22409430, PMID 18238778, PMID 16460752, PMID 24549054, PMID 7772607, PMID 14702039, PMID 17974005